Fatty Acid Oxidation (Laurate) (SMP0377314)

Organism: Acetomicrobium hydrogeniformans
Category: Metabolite Pathway / Metabolic
Propagated by homology from SMP0001036

Summary:
Fatty acid oxidation is also known as beta-oxidation. Fatty acids are an important energy source because they are anhydrous and can be reduced. Fatty acids are good sources of energy as they yield more energy than carbohydrates. The fatty acid oxidation pathway degrades fatty acids into acetyl-CoA under anaerobic and aerobic conditions. Enzymes of this pathway can process short and long chain fatty acids. The first step in the pathway is the conversion of acyl-CoA to enoyl-CoA. The pathway continues in a cycle, each turn removing two carbon atoms from the input acyl-CoA to produce acetyl-CoA. Each turn also produces NADH.